Folate biosynthesis in an organism or community that the file does not name
Subsystem of SRR9205747.asm1 (Gibbons-Lab/2021_microbiome_course_data), a genome-scale metabolic model of an organism or community that the file does not name. It holds 6 reactions and 4 genes.
The model file names no subsystems; reactions are grouped by the subsystem or pathway that their identifiers have in BiGG, VMH, KEGG or MetaCyc, so a group may be only a fragment of its pathway.

reaction | equation | compartment | EC | gene rule | PMID
DACL | 4-aminobenzoate-glutamate + H2O + H+ <-> 4-Aminobenzoate + D-Glutamate | cytosol | - | - | -
DHPS: Dihydropteroate synthase | 2 Amino 4 hydroxy 6 hydroxymethyl 7 8 dihydropteridine + 4-Aminobenzoate -> Dihydropteroate + H2O | cytosol | - | k141_62_162 | -
DHFOR: Dihydrofolate:NAD+ oxidoreductase | Folate + H+ + NADH -> 7,8-Dihydrofolate + NAD+ | cytosol | 1.5.1.3 | k141_25_105 | -
DHNPA_1: Dihydroneopterin aldolase | Dihydroneopterin -> 2 Amino 4 hydroxy 6 hydroxymethyl 7 8 dihydropteridine + Glycolaldehyde | cytosol | - | k141_34_176 or k141_89_203 | -
THFOR1: 5,6,7,8-Tetrahydrofolate:NAD+ oxidoreductase | Folate + 2 H+ + 2 NADH -> 2 NAD+ + 5,6,7,8-Tetrahydrofolate | cytosol | 1.5.1.3 | k141_25_105 | -
THFOR2: 5,6,7,8-Tetrahydrofolate:NADP+ oxidoreductase | Folate + 2 H+ + 2 NADPH -> 2 NADP+ + 5,6,7,8-Tetrahydrofolate | cytosol | 1.5.1.3 | k141_25_105 | -

Genes: k141_25_105, k141_34_176, k141_89_203, k141_62_162